Path2Models BMID000000142677: Nitrogen metabolism
Organism: Methanoculleus bourgensis (strain ATCC 43281 / DSM 3045 / OCM 15 / MS2)
10 reactions and 10 genes.
The model assigns no subsystems; reactions are grouped by the KEGG pathway of their KEGG reaction, so a group may be only a fragment of its pathway. Arrows are two-way because the pipeline did not curate directions.

- H(+) + L-glutamine zwitterion + ADP + phosphate <-> NH4(+) + ATP + L-glutamate in the intracellular. L-Glutamate:ammonia ligase (ADP-forming) (EC 6.3.1.2), encoded by BN140_RS07790 or BN140_RS11970.
- H(+) + 2-oxoglutarate + L-glutamine zwitterion + NADPH <-> NADP(+) + 2 L-glutamate in the intracellular. L-Glutamate:NADP+ oxidoreductase (transaminating) (EC 1.4.1.13), encoded by gltA or BN140_RS05850 or BN140_RS07450 or asnB or BN140_RS11640.
- H(+) + NADH(2-) + 2-oxoglutarate + L-glutamine zwitterion <-> NAD(+) + 2 L-glutamate in the intracellular. L-glutamate:NAD+ oxidoreductase (transaminating) (EC 1.4.1.14), encoded by gltA or BN140_RS05850 or BN140_RS07450 or asnB or BN140_RS11640.
- H2O + NAD(+) + L-glutamate <-> H(+) + NADH(2-) + NH4(+) + 2-oxoglutarate in the intracellular. L-glutamate:NAD+ oxidoreductase (deaminating) (EC 1.4.1.2, 1.4.1.3, 1.4.1.4), encoded by BN140_RS05850 or BN140_RS07450 or gltA.
- H2O + NADP(+) + L-glutamate <-> H(+) + NH4(+) + 2-oxoglutarate + NADPH in the intracellular. L-Glutamate:NADP+ oxidoreductase (deaminating) (EC 1.4.1.13, 1.4.1.2, 1.4.1.3, 1.4.1.4), encoded by BN140_RS05850 or BN140_RS07450 or gltA.
- 8 H(+) + 8 reduced ferredoxin + 16 H2O + 16 ATP + dinitrogen <-> 2 NH4(+) + 8 oxidized ferredoxin + 16 ADP + 16 phosphate + H2 in the intracellular. reduced ferredoxin:dinitrogen oxidoreductase (ATP-hydrolysing) (EC 1.18.6.1), encoded by cfbC.
- H2O + ATP + 6 a reduced flavodoxin + dinitrogen <-> 2 NH4(+) + 6 an oxidized flavodoxin + ADP + phosphate in the intracellular. Reduced flavodoxin:dinitrogen oxidoreductase (ATP-hydrolysing) (EC 1.19.6.1), encoded by cfbC.
- 3 H(+) + carbamoyl phosphate(2-) + 2 ADP + phosphate <-> CO(2) + NH4(+) + H2O + 2 ATP in the intracellular. Carbon-dioxide:ammonia ligase (ADP-forming,carbamate-phosphorylating) (EC 6.3.4.16), encoded by arcC.
- H(+) + bicarbonate <-> CO(2) + H2O in the intracellular. carbonate hydro-lyase (carbon-dioxide-forming) (EC 1.6.5.4, 4.2.1.1), encoded by BN140_RS09590.
- ATP + carbamate <-> carbamoyl phosphate(2-) + ADP in the intracellular. ATP:carbamate phosphotransferase (EC 2.7.2.2, 6.3.4.16), encoded by arcC.

Genes: gltA, BN140_RS05850, BN140_RS07450, asnB, BN140_RS11640, BN140_RS07790, BN140_RS11970, cfbC, BN140_RS09590, arcC